Cardiolipin Biosynthesis CL(15:0/15:1(11Z)/16:0/16:1(11Z)) (SMP0010654, PW011512)

Organism: Saccharomyces cerevisiae
Category: Metabolic

Description:
The biosynthesis of cardiolipin (CL) begins in the endoplasmic reticulum. Glycerone phosphate interacts with an NADPH resulting in the release of NADP and glycerol 3-phosphate. Glycerol 3-phosphate reacts with glycerol-3-phosphate O-acyltransferase resulting in the release of 1-acyl-sn-glycerol 3-phosphate (lysophosphatidic acid or LysoPA). The resulting compound reacts with an acyl-CoA via lysophosphatidate acyltransferase, resulting in the release of a phosphatidic acid (PA or 1,2-diacyl-sn-glycerol 3-phosphate). Phosphatidic acid is transported to the mitochondrial outer membrane. Once in, it gets transported into the mitochondrial inner membrane. The phosphatidic acid reacts with cytidine triphosphate through a phosphatidate cytidyltransferase resulting in the release of a CDP-diacylglycerol (CDP-DG). The resulting compound reacts with a glycerol 3-phosphate through a CDP-diacylglycerol-glycerol-3-phosphate 3-phosphatidyltransferase resulting in the release of cytidine monophosphate and phosphatidylglycerophosphate (PGP). PGP reacts with phosphatidylglycerophosphatase GEP4 resulting in the release of phosphatidylglycerol (PG). PG reacts with a CDP-DG through a cardiolipin synthase resulting in the release of CL and cytidine monophosphate. Cardiolipin remodelling begins with the removal of an acyl chain to form 1-monolysocardiolipin (1-MLCL) via the lipase Cld1p. This is followed by the enzyme Taz1p transferring an acyl chain from a phospholipid (e.g. phosphatidylcholine) to reform cardiolipin.

Reactions and transport:
1. Hydrogen Ion + Glycerone phosphate + NADPH => NADP + Glycerol 3-phosphate
2. (2E)-Hexadecenoyl-CoA + Glycerol 3-phosphate => Coenzyme A + 1-palmitoylglycerol 3-phosphate; catalyst: Glycerol-3-phosphate O-acyltransferase (GPT2, SCT1)
3. Palmityl-CoA + 1-palmitoylglycerol 3-phosphate => Coenzyme A + PA(15:0/15:1(11Z)); catalyst: oleoyl-CoA: lysophosphatidate acyltransferase (LOA1, ALE1, TGL4, SLC1, TGL5)
4. Transport: PA(15:0/15:1(11Z)) [Mitochondrial Outer Membrane] => PA(15:0/15:1(11Z)) [Inner Membrane]; transporter: Ups1/Mdm35p heterodimer (UPS1, MDM35)
5. Transport: PA(15:0/15:1(11Z)) [Endoplasmic Reticulum] => PA(15:0/15:1(11Z)) [Mitochondrial Outer Membrane]; transporter: ERMES COMPLEX (MMM1, MDM12, MDM10, MDM34)
6. PA(15:0/15:1(11Z)) + Cytidine triphosphate + Hydrogen Ion => CDP-DG(15:0/15:1(11Z)) + Pyrophosphate; catalyst: Phosphatidate cytidylyltransferase (CDS1, TAM41); EC 2.7.7.41
7. CDP-DG(15:0/15:1(11Z)) + Glycerol 3-phosphate => Cytidine monophosphate + Hydrogen Ion + PGP(15:0/15:1(11Z)); catalyst: CDP-diacylglycerol--glycerol-3-phosphate 3-phosphatidyltransferase (PGS1); EC 2.7.8.5
8. Water + PGP(15:0/15:1(11Z)) => PG(15:0/15:1(11Z)) + Phosphate; catalyst: Phosphatidylglycerophosphatase GEP4, mitochondrial (GEP4); EC 3.1.3.27
9. PG(15:0/15:1(11Z)) + CDP-DG(16:0/16:1(11Z)) => Cytidine monophosphate + CL(15:0/15:1(11Z)/16:0/16:1(11Z)) + Hydrogen Ion; catalyst: Cardiolipin synthase (CMP-forming) (CRD1); EC 2.7.8.41
10. CL(15:0/15:1(11Z)/16:0/16:1(11Z)) => CL(15:0/15:1(11Z)/16:0/16:1(11Z)) (the change is not specified)
11. CL(15:0/15:1(11Z)/16:0/16:1(11Z)) => 1-MLCL(0:0/16:0/16:0/16:0); catalyst: lipase Cldp1 (CENPK1137D_3078)
12. 1-MLCL(0:0/16:0/16:0/16:0) => 2-MLCL(16:0/16:0/16:0/0:0)
13. 2-MLCL(16:0/16:0/16:0/0:0) => 2-MLCL(16:0/16:0/16:0/0:0) (the change is not specified)
14. 2-MLCL(16:0/16:0/16:0/0:0) => CL(15:0/15:1(11Z)/16:0/16:1(11Z)); catalyst: transacylase Taz1p (CENPK1137D_1833)

Proteins:
Glycerol-3-phosphate O-acyltransferase 2 (GPT2, P36148); Glycerol-3-phosphate O-acyltransferase 1 (SCT1, P32784); acyl-CoA:lyso-phospholipid acyltransferase (ALE1, Q08548); Probable 1-acyl-sn-glycerol-3-phosphate acyltransferase (SLC1, P33333); Lipase 4 (TGL4, P36165); Lysophosphatidic acid:oleoyl-CoA acyltransferase 1 (LOA1, Q06508); Lipase 5 (TGL5, Q12043); CDP-diacylglycerol--glycerol-3-phosphate 3-phosphatidyltransferase (PGS1, P25578); Phosphatidate cytidylyltransferase, mitochondrial (TAM41, P53230); Phosphatidylglycerophosphatase GEP4, mitochondrial (GEP4, P38812); Protein UPS1, mitochondrial (UPS1, Q05776); Mitochondrial distribution and morphology protein 34 (MDM34, P53083); Phosphatidate cytidylyltransferase (CDS1, P38221); Mitochondrial distribution and morphology protein 35 (MDM35, O60200); Maintenance of mitochondrial morphology protein 1 (MMM1, P41800); Mitochondrial distribution and morphology protein 10 (MDM10, P18409); Mitochondrial distribution and morphology protein 12 (MDM12, Q92328); Cardiolipin synthase (CMP-forming) (CRD1, Q07560); lipase Cldp1 (CENPK1137D_3078, N1P9W4); transacylase Taz1p (CENPK1137D_1833, N1NWI7)

Metabolites:
(2E)-Hexadecenoyl-CoA; 1-MLCL(0:0/16:0/16:0/16:0); 1-palmitoylglycerol 3-phosphate; 2-MLCL(16:0/16:0/16:0/0:0); CDP-DG(15:0/15:1(11Z)); CDP-DG(16:0/16:1(11Z)); CL(15:0/15:1(11Z)/16:0/16:1(11Z)); Coenzyme A; Cytidine monophosphate; Cytidine triphosphate; Glycerol 3-phosphate; Glycerone phosphate; Hydrogen Ion; NADP; NADPH; PA(15:0/15:1(11Z)); PG(15:0/15:1(11Z)); PGP(15:0/15:1(11Z)); Palmityl-CoA; Phosphate; Pyrophosphate; Water